iBsu1147 (felipeg210303/GEMcompare): Pentose and glucuronate interconversions
Organism: Bacillus subtilis subsp. subtilis str. 168
5 reactions and 4 genes.
The model file names no subsystems; reactions are grouped by the subsystem or pathway that their identifiers have in BiGG, VMH, KEGG or MetaCyc, so a group may be only a fragment of its pathway.

- 2,5-Dioxopentanoate + H2O + NADP+ ⇌ 2-Oxoglutarate + 2 H+ + NADPH in the cytosol. Ketoglutarate semialdehyde dehydrogenase (EC 1.2.1.26), encoded by gucD [BSU02470].
- ATP + D-Ribulose → ADP + D-Ribulose 5-phosphate in the cytosol. Ribulokinase (EC 2.7.1.16), encoded by araB [BSU28790].
- L-Arabitol + NAD+ ⇌ L-Arabinose + H+ + NADH in the cytosol. L-Arabitol:NAD+ 1-oxidoreductase, no gene assigned.
- D-Xylulose ⇌ D-Lyxose in the cytosol. D-lyxose isomerase (EC 5.3.1.15), encoded by lyxE [BSU04200].
- ATP + L-Xylulose → ADP + L-Xylulose 1-phosphate in the cytosol. Rhamnulokinase (EC 2.7.1.5), encoded by rhaB [BSU31200].